Pathway: Cysteine and methionine metabolism - Caulobacter sp. ErkDOM-YI
KEGG pathway caue00270
Organism: Caulobacter sp. ErkDOM-YI (Prokaryotes > Bacteria > Alphaproteobacteria > Caulobacter)
Derived from the reference map by orthology, which does not show that the pathway is active here.
Only part of this genome's gene assignments is listed here.
Class: Metabolism > Amino acid metabolism

Cysteine and methionine are sulfur-containing amino acids. Cysteine is synthesized from serine through different pathways in different organism groups. In bacteria and plants, cysteine is converted from serine (via acetylserine) by transfer of hydrogen sulfide. In animals, methionine-derived homocysteine is used as sulfur source and its condensation product with serine (cystathionine) is converted to cysteine. Cysteine is metabolized to pyruvate in multiple routes. Methionine is an essential amino acid, which animals cannot synthesize. In bacteria and plants, methionine is synthesized from aspartate. S-Adenosylmethionine (SAM), synthesized from methionine and ATP, is a methyl group donor in many important transfer reactions including DNA methylation for regulation of gene expression. SAM may also be used to regenerate methionine in the methionine salvage pathway.

## Methionine degradation (module M00035, partly present)
1) L-Methionine => S-Adenosyl-L-methionine. Orthophosphate + Diphosphate + S-Adenosyl-L-methionine <=> ATP + L-Methionine + H2O (R00177, EC 2.5.1.6). Catalysed by S-adenosylmethionine synthetase: metK (ACN2C6_18480).
2) S-Adenosyl-L-methionine => S-Adenosyl-L-homocysteine. Reaction R04858.
3) S-Adenosyl-L-homocysteine => L-Homocysteine. S-Adenosyl-L-homocysteine + H2O <=> Adenosine + L-Homocysteine (R00192, EC 3.13.2.1). Catalysed by adenosylhomocysteinase: ahcY (ACN2C6_00115).
4) L-Serine + L-Homocysteine => L-Cystathionine. Reaction R01290.

## Further reactions
- L-Homoserine <=> O-Succinyl-L-homoserine. Succinyl-CoA + L-Homoserine <=> CoA + O-Succinyl-L-homoserine (R01777, EC 2.3.1.46). Catalysed by homoserine O-acetyltransferase/O-succinyltransferase: metX (ACN2C6_14865).
- L-Cystathionine => L-Homocysteine. L-Cystathionine + H2O <=> L-Homocysteine + Ammonia + Pyruvate (R01286, EC 4.4.1.13). Catalysed by cysteine-S-conjugate beta-lyase: metC (ACN2C6_07750).
- L-Serine <=> O-Acetyl-L-serine. L-Serine + Acetyl-CoA <=> O-Acetyl-L-serine + CoA (R00586, EC 2.3.1.30). Catalysed by serine O-acetyltransferase: cysE (ACN2C6_12345).
- L-Homoserine => O-Acetyl-L-homoserine. Acetyl-CoA + L-Homoserine <=> CoA + O-Acetyl-L-homoserine (R01776, EC 2.3.1.31). Catalysed by homoserine O-acetyltransferase/O-succinyltransferase: metX.
- L-Cysteine <=> Pyruvate. L-Cysteine + H2O <=> Hydrogen sulfide + Pyruvate + Ammonia (R00782, EC 4.4.1.13). Catalysed by cysteine-S-conjugate beta-lyase: metC.
- L-Cystine => Thiocysteine. L-Cystine + H2O <=> Pyruvate + Ammonia + Thiocysteine (R02408, EC 4.4.1.13). Catalysed by cysteine-S-conjugate beta-lyase: metC.
